One subsystem of 1196172.3 (emmamglass/PATHGENN), a genome-scale metabolic model of Listeria monocytogenes serotype 4b str. 02-1289: 3 reactions and 1 gene.
The model file names no subsystems; reactions are grouped by the subsystem or pathway that their identifiers have in BiGG, VMH, KEGG or MetaCyc, so a group may be only a fragment of its pathway.
The model names genes by KEGG entries, such as ffa:FFWV33_04075. These are probably homologs, not this organism's own genes.

1. rxn07804, EC 1.-.-.-
   Trinitrotoluene + 2 NADPH + 2 H+ <=> 4-Hydroxylamino-2,6-dinitrotoluene + H2O + 2 NADP  (cytosol)
   Genes: ffa:FFWV33_04075

2. rxn07807, EC 1.-.-.-
   2 NADH + 2 H+ + Trinitrotoluene <=> H2O + 2 NAD + 4-Hydroxylamino-2,6-dinitrotoluene  (cytosol)
   Genes: ffa:FFWV33_04075

3. rxn07832, EC 1.-.-.-
   2 NADH + 2 H+ + Trinitrotoluene <=> 2-Hydroxylamino-4,6-dinitrotoluene + H2O + 2 NAD  (cytosol)
   Genes: ffa:FFWV33_04075

Subsystem: Nitrotoluene degradation